One subsystem of AGORA2 Cutibacterium acnes HL072PA1, a genome-scale metabolic model of Cutibacterium acnes HL072PA1, version 2.01: 13 reactions and 20 genes.

- Amide + H2O ⇌ R total + Ammonium in the cytosol. Amide hydrolase, encoded by WP_002517003.1.
- 2,3-bisphosphonato-D-glycerate(5-) + ATP + H+ ⇌ ADP + Cyclic 2,3-bisphospho-D-glycerate + phosphate in the cytosol. cyclic 2,3-diphosphoglycerate synthase, encoded by HMPREF9572_RS00955 or WP_002518734.1.
- L-arginine + Glyceraldehyde 3-phosphate ⇌ H+ + L-N2-(2-Carboxyethyl)arginine + phosphate in the cytosol. D-Glyceraldehyde 3-phosphate phosphatase, encoded by WP_002516796.1 or HMPREF9572_RS03845.
- CO2 + H2O ⇌ H+ + Bicarbonate in the cytosol. Carboxylic Acid Dissociation (EC 4.2.1.1), encoded by WP_002519158.1 or WP_002516436.1. MetaNetX MNXR2856.
- Peptidylproline-(Omega=0) ⇌ Peptidylproline-(Omega=180) in the cytosol. Peptidylproline Cis-Trans-Isomerase (EC 5.2.1.8), encoded by WP_002524421.1. Rhea 16240; KEGG R04273.
- 2-Hydroxymethylnaphthalene + NAD+ ⇌ 2-Naphthaldehyde + H+ + NADH in the cytosol. alcohol:NAD+ oxidoreductase, encoded by HMPREF9572_RS02535 or HMPREF9572_RS00060 or WP_002515577.1 or HMPREF9572_RS09750 or WP_002516672.1 or HMPREF9572_RS04600.
- 1-Hydroxymethylnaphthalene + NAD+ ⇌ 1-Naphthaldehyde + H+ + NADH in the cytosol. alcohol:NAD+ oxidoreductase, encoded by HMPREF9572_RS09750 or WP_002516672.1 or HMPREF9572_RS04600 or HMPREF9572_RS02535 or HMPREF9572_RS00060 or WP_002515577.1.
- NAD+ + Peptide diphthamide ⇌ H+ + Nicotinamide + Peptide N-(ADP-D-ribosyl)diphthamide in the cytosol. NAD+:peptide-diphthamide N-(ADP-D-ribosyl)transferase, encoded by WP_002516498.1 or HMPREF9572_RS03190.
- Primary alcohol + NAD+ ⇌ Aldehyde + H+ + NADH in the cytosol. primary_alcohol:NAD+ oxidoreductase, encoded by HMPREF9572_RS09750 or WP_002516672.1 or HMPREF9572_RS04600 or HMPREF9572_RS02535 or WP_002515577.1 or HMPREF9572_RS00060.
- [Acetyl-CoA carboxylase] phosphate + H2O ⇌ [Acetyl-CoA carboxylase] + H+ + phosphate in the cytosol. [Acetyl-CoA carboxylase] phosphate phosphohydrolase, encoded by WP_002514537.1.
- Hydrogen peroxide + methanol → formaldehyde + 2 H2O in the cytosol. Peroxidase (Multiple Substrates) (EC 1.11.1.21, 1.11.1.6, 1.11.1.7), encoded by HMPREF9572_RS02165 or WP_002515777.1. Rhea 30694; KEGG R00602; MetaNetX MNXR103159.
- Secondary alcohol + NAD+ ⇌ H+ + Ketone + NADH in the cytosol. Secondary_alcohol:NAD+ oxidoreductase, encoded by HMPREF9572_RS09750 or HMPREF9572_RS04600 or WP_002516672.1 or HMPREF9572_RS02535 or HMPREF9572_RS00060 or WP_002515577.1.
- tRNA-Uridine + S-Adenosyl-L-methionine ⇌ 5-Methylthioadenosine + 5 H+ + tRNA 3-(3-amino-3-carboxypropyl)-uridine in the cytosol. S-Adenosyl-L-methionine:tRNA-uridine 3-(3-amino-3-carboxypropyl)transferase, encoded by HMPREF9572_RS06185.

Genes: WP_002517003.1, HMPREF9572_RS00955, WP_002518734.1, WP_002516796.1, HMPREF9572_RS03845, WP_002519158.1, WP_002516436.1, WP_002524421.1, HMPREF9572_RS02535, HMPREF9572_RS00060, WP_002515577.1, HMPREF9572_RS09750, WP_002516672.1, HMPREF9572_RS04600, WP_002516498.1, HMPREF9572_RS03190, WP_002514537.1, HMPREF9572_RS02165, WP_002515777.1, HMPREF9572_RS06185

Subsystem: Miscellaneous